AGORA2 Acinetobacter calcoaceticus ANC 3811: genome-scale metabolic model of Acinetobacter calcoaceticus ANC 3811 (version 2.01)
AGORA2 reconstructs the metabolism of human-associated microbes: drafts from KBase/ModelSEED refined with the DEMETER pipeline (Heinken et al. 2023, PMID 36658342).

The model has 1888 reactions, 1822 metabolites and 1128 genes. Metabolites by compartment: cytosol 1544, extracellular space 139, periplasm 139.

Subsystems (reactions, genes):
- Transport, periplasmatic: 303, 0
- Glycerophospholipid metabolism: 192, 57
- Exchange/demand reaction: 154, 110
- Fatty acid synthesis: 142, 39
- Nucleotide interconversion: 64, 47
- Xenobiotics metabolism: 45, 43
- Valine, leucine, and isoleucine metabolism: 38, 60
- Cell wall biosynthesis: 38, 32
- Arginine and proline metabolism: 34, 57
- Folate metabolism: 30, 32
- Lipopolysaccharide biosynthesis: 30, 19
- Glycolysis/gluconeogenesis: 29, 42
- Methionine and cysteine metabolism: 26, 37
- Flavonoid, isoflavonoid, and polyphenol metabolism: 23, 24
- Ubiquinone and other terpenoid-quinone biosynthesis: 22, 13
- Citric acid cycle: 22, 29
- Glycine, serine, alanine, and threonine metabolism: 21, 36
- NAD metabolism: 21, 28
- Reactions with no subsystem: 21, 13
- Pyruvate metabolism: 19, 35
- Fatty acid oxidation: 19, 25
- Histidine metabolism: 19, 29
- Phenylalanine metabolism: 19, 36
- Pentose phosphate pathway: 19, 20
- Peptide metabolism: 18, 7
- Lysine metabolism: 17, 25
- Terpenoid backbone biosynthesis: 17, 14
- Propanoate metabolism: 15, 28
- Butanoate metabolism: 15, 34
- Biotin metabolism: 15, 8
- Tryptophan metabolism: 15, 30
- Aminosugar metabolism: 15, 17
- Benzoate degradation: 14, 23
- Pyrimidine catabolism: 14, 16
- Vitamin B6 metabolism: 14, 16
- Vitamin B12 metabolism: 14, 8
- Sulfur metabolism: 14, 21
- Thiamine metabolism: 14, 17
- Purine catabolism: 13, 22
- Glutamate metabolism: 13, 17
- Alanine and aspartate metabolism: 13, 28
- Vitamin B2 metabolism: 13, 19
- CoA synthesis: 12, 11
- Glutathione metabolism: 12, 19
- Miscellaneous: 12, 20
- Purine synthesis: 12, 13
- Glyoxylate and dicarboxylate metabolism: 12, 19
- Fructose and mannose metabolism: 11, 17
- Beta-alanine metabolism: 10, 18
- Tyrosine metabolism: 10, 23
- Urea cycle: 9, 14
- Pyrimidine synthesis: 9, 18
- Heme synthesis: 9, 8
- Pentose and glucuronate interconversions: 8, 10
- Inositol phosphate metabolism: 8, 11
- Nitrogen metabolism: 7, 5
- Drug metabolism: 6, 2
- Others: 6, 11
- Fluorobenzoate degradation: 5, 4
- Nucleotide sugar metabolism: 5, 5
- Cholesterol metabolism: 5, 4
- Naphthalene degradation: 5, 3
- Unassigned: 5, 5
- Aminobenzoate degradation: 4, 6
- N-glycan degradation: 4, 4
- Atrazine degradation: 4, 5
- Phenylpropanoid biosynthesis: 4, 2
- Galactose metabolism: 4, 8
- Methane metabolism: 4, 3
- O-glycan degradation: 4, 1
- Vitamin A metabolism: 4, 9
- Zeatin biosynthesis: 3, 3
- Tetrahydrobiopterin metabolism: 3, 4
- Nucleotide salvage pathway: 3, 3
- Sphingolipid metabolism: 3, 1
- Fatty acid biosynthesis: 3, 5
- Porphyrin and chlorophyll metabolism: 3, 1
- Starch and sucrose metabolism: 3, 5
- ROS detoxification: 3, 7
- Biosynthesis of 12-, 14- and 16-membered macrolides: 2, 1
- Polycyclic aromatic hydrocarbon degradation: 2, 1
- Toluene degradation: 2, 6
- Carbon fixation pathways in prokaryotes: 2, 11
- Steroid metabolism: 2, 6
- Bile acid metabolism: 2, 6
- Squalene and cholesterol synthesis: 2, 3
- Diterpenoid biosynthesis: 2, 2
- tRNA Charging: 2, 3
- Geraniol degradation: 2, 7
- Histone phosphorylation: 2, 6
- Limonene and pinene degradation: 2, 2
- Bile acid synthesis: 2, 8
- Selenoamino acid metabolism: 2, 4
- Plant polysaccharide degradation: 1, 1
- C5-branched dibasic acid metabolism: 1, 2
- Diphthamide synthesis: 1, 1
- Arachidonic acid metabolism: 1, 4
- Biosynthesis of siderophore group nonribosomal peptides: 1, 3
- Transport, extracellular: 1, 1
- Ascorbate and aldarate metabolism: 1, 1
- D-Arginine and D-ornithine metabolism: 1, 2
- Cyanoamino acid metabolism: 1, 6
- CoA catabolism: 1, 2
- Oxidative phosphorylation: 1, 1
- Isoquinoline alkaloid biosynthesis: 1, 1
- Taurine and hypotaurine metabolism: 1, 2